AGORA2 Lactobacillus iners UPII 60 B: Peptide metabolism
Organism: Lactobacillus iners UPII 60 B
18 reactions and 2 genes.
Reactions are grouped by the subsystem they have in other AGORA2 strains.

1. Hydrolysis of L-alanyl-L-aspartate, EC 3.4.11.23
   L-alanyl-L-aspartate + H2O ⇌ L-alanine + L-aspartate  (cytoplasm)
   Genes: HMPREF0523_RS01220 or HMPREF0523_RS04850

2. Hydrolysis of L-alanyl-L-glutamine, EC 3.4.11.23
   L-alanyl-L-glutamine + H2O ⇌ L-alanine + L-glutamine  (cytoplasm)
   Genes: HMPREF0523_RS01220 or HMPREF0523_RS04850

3. Hydrolysis of L-alanyl-L-glutamate, EC 3.4.11.23
   L-alanyl-L-glutamate + H2O ⇌ L-alanine + L-glutamate  (cytoplasm)
   Genes: HMPREF0523_RS01220 or HMPREF0523_RS04850

4. Hydrolysis of L-alanylglycine, EC 3.4.11.23
   L-alanylglycine + H2O ⇌ L-alanine + Glycine  (cytoplasm)
   Genes: HMPREF0523_RS01220 or HMPREF0523_RS04850

5. Hydrolysis of L-alanyl-L-histidine, EC 3.4.11.23
   L-alanyl-L-histidine + H2O ⇌ L-alanine + L-histidine  (cytoplasm)
   Genes: HMPREF0523_RS01220 or HMPREF0523_RS04850

6. Hydrolysis of L-alanyl-L-leucine, EC 3.4.11.23
   L-alanyl-L-leucine + H2O ⇌ L-alanine + L-leucine  (cytoplasm)
   Genes: HMPREF0523_RS01220 or HMPREF0523_RS04850

7. Hydrolysis of L-alanyl-L-threonine, EC 3.4.11.23
   L-alanyl-L-threonine + H2O ⇌ L-alanine + L-threonine  (cytoplasm)
   Genes: HMPREF0523_RS01220 or HMPREF0523_RS04850

8. Hydrolysis of L-methionyl-L-alanine, EC 3.4.11.23
   H2O + L-methionyl-L-alanine ⇌ L-alanine + L-methionine  (cytoplasm)
   Genes: HMPREF0523_RS01220 or HMPREF0523_RS04850

9. Hydrolysis of Glycyl-L-methionine, EC 3.4.11.23
   Glycyl-L-methionine + H2O ⇌ Glycine + L-methionine  (cytoplasm)
   Genes: HMPREF0523_RS01220 or HMPREF0523_RS04850

10. Hydrolysis of Glycyl-L-asparagine, EC 3.4.11.23
   Glycyl-L-asparagine + H2O ⇌ L-asparagine + Glycine  (cytoplasm)
   Genes: HMPREF0523_RS01220 or HMPREF0523_RS04850

11. Hydrolysis of Glycyl-L-aspartate, EC 3.4.11.23
   Glycyl-L-aspartate + H2O ⇌ L-aspartate + Glycine  (cytoplasm)
   Genes: HMPREF0523_RS01220 or HMPREF0523_RS04850

12. Hydrolysis of Glycyl-L-glutamine, EC 3.4.11.23
   Glycyl-L-glutamine + H2O ⇌ L-glutamine + Glycine  (cytoplasm)
   Genes: HMPREF0523_RS01220 or HMPREF0523_RS04850

13. Hydrolysis of Glycyl-L-glutamate, EC 3.4.11.23
   Glycyl-L-glutamate + H2O ⇌ L-glutamate + Glycine  (cytoplasm)
   Genes: HMPREF0523_RS01220 or HMPREF0523_RS04850

14. Hydrolysis of Glycylleucine, EC 3.4.11.2
   Glycylleucine + H2O ⇌ Glycine + L-leucine  (cytoplasm)
   Genes: HMPREF0523_RS01220 or HMPREF0523_RS04850

15. Hydrolysis of Glycylphenylalanine, EC 3.4.11.2
   Glycylphenylalanine + H2O ⇌ Glycine + L-phenylalanine  (cytoplasm)
   Genes: HMPREF0523_RS01220 or HMPREF0523_RS04850

16. Hydrolysis of Prolylglycine, EC 3.4.13.18
   Glycylproline + H2O ⇌ Glycine + L-proline  (cytoplasm)
   Genes: HMPREF0523_RS01220 or HMPREF0523_RS04850

17. Hydrolysis of Glycyl-L-tyrosine, EC 3.4.11.23
   Glycyl-L-tyrosine + H2O ⇌ Glycine + L-tyrosine  (cytoplasm)
   Genes: HMPREF0523_RS01220 or HMPREF0523_RS04850

18. Gly-Cys aminopeptidase
   Gly-Cys + H2O → L-cysteine + Glycine  (cytoplasm)
   Genes: HMPREF0523_RS01220 or HMPREF0523_RS04850

Genes: HMPREF0523_RS01220, HMPREF0523_RS04850